Pathway: Biosynthesis of secondary metabolites - Vespa velutina (Asian hornet) (part 1 of 2)
KEGG pathway vve01110
Organism: Vespa velutina (Asian hornet) (Eukaryotes > Animals > Insects > Hymenoptera)
Projected from a reference pathway through KEGG orthologs, so not all of it need apply to this organism.
Class: Pathway map

## C5 isoprenoid biosynthesis, mevalonate pathway (module M00095, complete in this genome)
1) Acetyl-CoA <=> Acetoacetyl-CoA. 2 Acetyl-CoA <=> CoA + Acetoacetyl-CoA (R00238, EC 2.3.1.16, 2.3.1.9). Catalysed by acetyl-CoA C-acetyltransferase: Acat1 (124955220), Acat2 (124957761); acetyl-CoA acyltransferase 2: yip2 (124955233); acetyl-CoA acyltransferase: Mtpbeta (124950967).
2) Acetoacetyl-CoA + Acetyl-CoA <=> (S)-3-Hydroxy-3-methylglutaryl-CoA. (S)-3-Hydroxy-3-methylglutaryl-CoA + CoA <=> Acetyl-CoA + H2O + Acetoacetyl-CoA (R01978, EC 2.3.3.10). Catalysed by hydroxymethylglutaryl-CoA synthase: Hmgs (124948071).
3) (S)-3-Hydroxy-3-methylglutaryl-CoA <=> (R)-Mevalonate. (R)-Mevalonate + CoA + 2 NADP+ <=> (S)-3-Hydroxy-3-methylglutaryl-CoA + 2 NADPH + 2 H+ (R02082, EC 1.1.1.34). Catalysed by hydroxymethylglutaryl-CoA reductase (NADPH): Hmgcr (124946587).
4) (R)-Mevalonate <=> (R)-5-Phosphomevalonate. ATP + (R)-Mevalonate <=> ADP + (R)-5-Phosphomevalonate (R02245, EC 2.7.1.36). Catalysed by mevalonate kinase: gny (124946624).
5) (R)-5-Phosphomevalonate <=> (R)-5-Diphosphomevalonate. ATP + (R)-5-Phosphomevalonate <=> ADP + (R)-5-Diphosphomevalonate (R03245, EC 2.7.4.2). Catalysed by phosphomevalonate kinase: Pmvk (124946933).
6) (R)-5-Diphosphomevalonate <=> Isopentenyl diphosphate. ATP + (R)-5-Diphosphomevalonate <=> ADP + Orthophosphate + Isopentenyl diphosphate + CO2 (R01121, EC 4.1.1.33). Catalysed by diphosphomevalonate decarboxylase: Mvd (124947484).
7) Isopentenyl diphosphate <=> Dimethylallyl diphosphate (R01123, EC 5.3.3.2). Catalysed by isopentenyl-diphosphate Delta-isomerase: Idi (124951344).

## C10-C20 isoprenoid biosynthesis, non-plant eukaryotes (module M00367, complete in this genome)
1) Dimethylallyl diphosphate + Isopentenyl diphosphate <=> Geranyl diphosphate. Dimethylallyl diphosphate + Isopentenyl diphosphate <=> Diphosphate + Geranyl diphosphate (R01658, EC 2.5.1.1). Catalysed by farnesyl diphosphate synthase: Fpps (124946822); geranylgeranyl diphosphate synthase, type III: qm (124946873).
2) Geranyl diphosphate + Isopentenyl diphosphate <=> trans,trans-Farnesyl diphosphate. Geranyl diphosphate + Isopentenyl diphosphate <=> Diphosphate + trans,trans-Farnesyl diphosphate (R02003, EC 2.5.1.10). Catalysed by farnesyl diphosphate synthase: Fpps; geranylgeranyl diphosphate synthase, type III: qm.
3) trans,trans-Farnesyl diphosphate + Isopentenyl diphosphate <=> Geranylgeranyl diphosphate. trans,trans-Farnesyl diphosphate + Isopentenyl diphosphate <=> Diphosphate + Geranylgeranyl diphosphate (R02061, EC 2.5.1.29). Catalysed by geranylgeranyl diphosphate synthase, type III: qm.

## Photorespiration (module M00532, partly present)
1) D-Ribulose 1,5-bisphosphate <=> 2-Phosphoglycolate + 3-Phospho-D-glycerate. Reaction R03140. No gene is listed for this step.
2) 2-Phosphoglycolate <=> Glycolate. 2-Phosphoglycolate + H2O <=> Glycolate + Orthophosphate (R01334, EC 3.1.3.18). Catalysed by phosphoglycolate phosphatase: 124955647, 124955659.
3) Glycolate + Oxygen <=> Glyoxylate + Hydrogen peroxide (R00475, EC 1.1.3.15). Catalysed by (S)-2-hydroxy-acid oxidase: Hao (124950457).
4) Hydrogen peroxide <=> Oxygen. 2 Hydrogen peroxide <=> Oxygen + 2 H2O (R00009, EC 1.11.1.6). Catalysed by catalase: Cat (124950328).
5) From the product of step 3: Glyoxylate + L-Glutamate <=> 2-Oxoglutarate + Glycine. Glycine + 2-Oxoglutarate <=> Glyoxylate + L-Glutamate (R00372, EC 2.6.1.44). Catalysed by alanine-glyoxylate transaminase / (R)-3-amino-2-methylpropionate-pyruvate transaminase: 124952467; alanine-glyoxylate transaminase / serine-glyoxylate transaminase / serine-pyruvate transaminase: Agxt (124957395).
Alternative to step 5: Glyoxylate => Glycine. L-Alanine + Glyoxylate <=> Pyruvate + Glycine (R00369, EC 2.6.1.44). Catalysed by alanine-glyoxylate transaminase / (R)-3-amino-2-methylpropionate-pyruvate transaminase: 124952467; alanine-glyoxylate transaminase / serine-glyoxylate transaminase / serine-pyruvate transaminase: Agxt.
6) Glycine <=> L-Serine. 5,10-Methylenetetrahydrofolate + Glycine + H2O <=> Tetrahydrofolate + L-Serine (R00945, EC 2.1.2.1). Catalysed by glycine hydroxymethyltransferase: Shmt (124948628).
7) L-Serine + Glyoxylate <=> Hydroxypyruvate + Glycine (R00588, EC 2.6.1.45). Catalysed by alanine-glyoxylate transaminase / serine-glyoxylate transaminase / serine-pyruvate transaminase: Agxt.
8) Hydroxypyruvate <=> D-Glycerate. D-Glycerate + NAD+ <=> Hydroxypyruvate + NADH + H+ (R01388, EC 1.1.1.81). Catalysed by glyoxylate/hydroxypyruvate reductase: 124948774, 124951646. Alternatively: D-Glycerate + NADP+ <=> Hydroxypyruvate + NADPH + H+ (R01392, EC 1.1.1.79, 1.1.1.81). Catalysed by glyoxylate/hydroxypyruvate reductase: 124948774, 124951646.
9) D-Glycerate <=> 3-Phospho-D-glycerate. Reaction R01514. No gene is listed for this step.
10) From the product of step 7: Glycine <=> Ammonia. Glycine + Tetrahydrofolate + NAD+ <=> 5,10-Methylenetetrahydrofolate + Ammonia + CO2 + NADH + H+ (R01221, EC 1.4.1.27). Catalysed by glycine cleavage system P protein (glycine dehydrogenase): 124954368; dihydrolipoyl dehydrogenase: 124956242; glycine cleavage system T protein (aminomethyltransferase): 124951055; glycine cleavage system H protein: ppl (124953777).

## Heme biosynthesis, plants and bacteria, glutamate => heme (module M00121, partly present)
1) L-Glutamate <=> L-Glutamyl-tRNA(Glu). tRNA(Glu) + L-Glutamate + ATP <=> L-Glutamyl-tRNA(Glu) + Diphosphate + AMP (R05578, EC 6.1.1.17). Catalysed by glutamyl-tRNA synthetase: GluRS-m (124954563); bifunctional glutamyl/prolyl-tRNA synthetase: GluProRS (124951436).
2) L-Glutamyl-tRNA(Glu) <=> (S)-4-Amino-5-oxopentanoate. Reaction R04109. No gene is listed for this step.
3) (S)-4-Amino-5-oxopentanoate <=> 5-Aminolevulinate. Reaction R02272. No gene is listed for this step.
4) 5-Aminolevulinate <=> Porphobilinogen. Reaction R00036. No gene is listed for this step.
5) Porphobilinogen <=> Hydroxymethylbilane. 4 Porphobilinogen + H2O <=> Hydroxymethylbilane + 4 Ammonia (R00084, EC 2.5.1.61). Catalysed by hydroxymethylbilane synthase: l(3)02640 (124951011).
6) Hydroxymethylbilane <=> Uroporphyrinogen III. Hydroxymethylbilane <=> Uroporphyrinogen III + H2O (R03165, EC 4.2.1.75). Catalysed by uroporphyrinogen-III synthase: Uros1 (124951454).
7) Uroporphyrinogen III <=> Coproporphyrinogen III. Uroporphyrinogen III <=> Coproporphyrinogen III + 4 CO2 (R03197, EC 4.1.1.37). Catalysed by uroporphyrinogen decarboxylase: Urod (124948249).
8) Coproporphyrinogen III <=> Protoporphyrinogen IX. Coproporphyrinogen III + Oxygen <=> Protoporphyrinogen IX + 2 CO2 + 2 H2O (R03220, EC 1.3.3.3). Catalysed by coproporphyrinogen III oxidase: Coprox (124946943).
9) Protoporphyrinogen IX <=> Protoporphyrin. Protoporphyrinogen IX + 3 Oxygen <=> Protoporphyrin + 3 Hydrogen peroxide (R03222, EC 1.3.3.4). Catalysed by protoporphyrinogen/coproporphyrinogen III oxidase: Ppox (124947235).
10) Protoporphyrin <=> Heme. Protoporphyrin + Fe2+ <=> Heme + 2 H+ (R00310, EC 4.98.1.1). Catalysed by protoporphyrin/coproporphyrin ferrochelatase: FeCH (124950130).

## Glyoxylate cycle (module M00012, partly present)
1) Acetyl-CoA + Oxaloacetate <=> Citrate. Citrate + CoA <=> Acetyl-CoA + H2O + Oxaloacetate (R00351, EC 2.3.3.1). Catalysed by citrate synthase: kdn (124948182), 124950630.
2) Citrate <=> cis-Aconitate. Citrate <=> cis-Aconitate + H2O (R01325, EC 4.2.1.3). Catalysed by aconitate hydratase: 124948713, 124955485.
3) cis-Aconitate <=> Isocitrate. Isocitrate <=> cis-Aconitate + H2O (R01900, EC 4.2.1.3). Catalysed by aconitate hydratase: 124948713, 124955485.
4) Isocitrate <=> Glyoxylate. Reaction R00479. No gene is listed for this step.
5) Acetyl-CoA + Glyoxylate => (S)-Malate. Reaction R00472 or R00473 then R10612. No gene is listed for this step.
6) (S)-Malate <=> Oxaloacetate. (S)-Malate + NAD+ <=> Oxaloacetate + NADH + H+ (R00342, EC 1.1.1.37). Catalysed by malate dehydrogenase: Mdh1 (124947327), 124954505; malate dehydrogenase: 124947517, 124948136, Mdh2 (124948829), 124949812.

## Ornithine-ammonia cycle (module M00978, partly present)
1) Ammonia <=> L-Glutamine. ATP + L-Glutamate + Ammonia <=> ADP + Orthophosphate + L-Glutamine (R00253, EC 6.3.1.2). Catalysed by glutamine synthetase: Gs2 (124949733).
2) L-Glutamine <=> Carbamoyl phosphate. 2 ATP + L-Glutamine + HCO3- + H2O <=> 2 ADP + Orthophosphate + L-Glutamate + Carbamoyl phosphate (R00575, EC 6.3.5.5). Catalysed by carbamoyl-phosphate synthase / aspartate carbamoyltransferase / dihydroorotase: rudimentary (124956483).
3) Carbamoyl phosphate <=> L-Citrulline. Reaction R01398. No gene is listed for this step.
4) L-Citrulline <=> N-(L-Arginino)succinate. ATP + L-Citrulline + L-Aspartate <=> AMP + Diphosphate + N-(L-Arginino)succinate (R01954, EC 6.3.4.5). Catalysed by argininosuccinate synthase: Ass (124951982).
5) N-(L-Arginino)succinate <=> L-Arginine. N-(L-Arginino)succinate <=> Fumarate + L-Arginine (R01086, EC 4.3.2.1). Catalysed by argininosuccinate lyase: Argl (124952134).
6) L-Arginine <=> CO2 + Ammonia. Reaction R13308. No gene is listed for this step.

## Further reactions
4,4-Dimethyl-5alpha-cholesta-8,14,24-trien-3beta-ol <=> 14-Demethyllanosterol. 14-Demethyllanosterol + NADP+ <=> 4,4-Dimethyl-5alpha-cholesta-8,14,24-trien-3beta-ol + NADPH + H+ (R05639, EC 1.3.1.70). Catalysed by Delta14-sterol reductase (lamin-B receptor): LBR (124951593).
OPC8-CoA <=> trans-2-Enoyl-OPC8-CoA. OPC8-CoA + FAD <=> trans-2-Enoyl-OPC8-CoA + FADH2 (R07888, EC 1.3.3.6). Catalysed by acyl-CoA oxidase: 124948908, ACOX1 (124953259).
OPC6-CoA <=> trans-2-Enoyl-OPC6-CoA. OPC6-CoA + FAD <=> trans-2-Enoyl-OPC6-CoA + FADH2 (R07892, EC 1.3.3.6). Catalysed by acyl-CoA oxidase: 124948908, ACOX1.
OPC4-CoA <=> trans-2-Enoyl-OPC4-CoA. OPC4-CoA + FAD <=> trans-2-Enoyl-OPC4-CoA + FADH2 (R07896, EC 1.3.3.6). Catalysed by acyl-CoA oxidase: 124948908, ACOX1.
4-Coumarate <=> p-Coumaroyl-CoA. ATP + 4-Coumarate + CoA <=> AMP + Diphosphate + p-Coumaroyl-CoA (R01616, EC 6.2.1.12). Catalysed by 4-coumarate--CoA ligase: 124949461, 124951573, 124954288, 124954289.
3-Methyl-2-oxobutanoic acid <=> L-Valine. L-Valine + 2-Oxoglutarate <=> 3-Methyl-2-oxobutanoic acid + L-Glutamate (R01214, EC 2.6.1.42). Catalysed by branched-chain amino acid aminotransferase: Bcat (124955581).
(S)-3-Methyl-2-oxopentanoic acid <=> L-Isoleucine. L-Isoleucine + 2-Oxoglutarate <=> (S)-3-Methyl-2-oxopentanoic acid + L-Glutamate (R02199, EC 2.6.1.42). Catalysed by branched-chain amino acid aminotransferase: Bcat.
Riboflavin <=> FMN. ATP + Riboflavin <=> ADP + FMN (R00549, EC 2.7.1.26). Catalysed by riboflavin kinase: Rfk (124953926).
FMN <=> FAD. ATP + FMN <=> Diphosphate + FAD (R00161, EC 2.7.7.2). Catalysed by FAD synthetase: 124950172.
4-Hydroxybenzoate + all-trans-Polyprenyl diphosphate <=> 4-Hydroxy-3-polyprenylbenzoate. all-trans-Polyprenyl diphosphate + 4-Hydroxybenzoate <=> 4-Hydroxy-3-polyprenylbenzoate + Diphosphate (R05000, EC 2.5.1.39). Catalysed by 4-hydroxybenzoate polyprenyltransferase: Coq2 (124950975).
2-Methoxy-6-all-trans-polyprenyl-1,4-benzoquinol <=> 5-Methoxy-2-methyl-3-(all-trans-polyprenyl)benzene-1,4-diol. S-Adenosyl-L-methionine + 2-Methoxy-6-all-trans-polyprenyl-1,4-benzoquinol <=> S-Adenosyl-L-homocysteine + 5-Methoxy-2-methyl-3-(all-trans-polyprenyl)benzene-1,4-diol (R09737, EC 2.1.1.201). Catalysed by 2-methoxy-6-polyprenyl-1,4-benzoquinol methylase: Coq5 (124954643).
5-Methoxy-2-methyl-3-(all-trans-polyprenyl)benzene-1,4-diol <=> 3-Demethylubiquinol. 5-Methoxy-2-methyl-3-(all-trans-polyprenyl)benzene-1,4-diol + Reduced acceptor + Oxygen <=> 3-Demethylubiquinol + Acceptor + H2O (R12067, EC 1.14.99.60). Catalysed by 3-demethoxyubiquinol 3-hydroxylase: Coq7 (124951447).
D-Fructose 6-phosphate <=> D-Mannose 6-phosphate. D-Mannose 6-phosphate <=> D-Fructose 6-phosphate (R00772, EC 5.3.1.8). Catalysed by mannose-6-phosphate isomerase: Mpi (124946715).
D-Mannose 6-phosphate <=> D-Mannose 1-phosphate (R01818, EC 5.4.2.8). Catalysed by phosphomannomutase: Pmm2 (124954906).
D-Mannose 1-phosphate <=> GDP-mannose. GTP + D-Mannose 1-phosphate <=> Diphosphate + GDP-mannose (R00885, EC 2.7.7.13). Catalysed by mannose-1-phosphate guanylyltransferase: Gmppa (124947138), Gmppb (124952152).
Glycine <=> 5-Aminolevulinate. Succinyl-CoA + Glycine <=> 5-Aminolevulinate + CoA + CO2 (R00830, EC 2.3.1.37). Catalysed by 5-aminolevulinate synthase: Alas (124949386).
L-Methionine <=> S-Adenosyl-L-methionine. Orthophosphate + Diphosphate + S-Adenosyl-L-methionine <=> ATP + L-Methionine + H2O (R00177, EC 2.5.1.6). Catalysed by S-adenosylmethionine synthetase: Sam-S (124955823).
L-Tryptophan <=> Tryptamine. L-Tryptophan <=> Tryptamine + CO2 (R00685, EC 4.1.1.105, 4.1.1.28). Catalysed by aromatic-L-amino-acid/L-tryptophan decarboxylase: 124950031, Ddc (124955828).
Amylose <=> Starch (R02110, EC 2.4.1.18). Catalysed by 1,4-alpha-glucan branching enzyme: AGBE (124957883).
L-Aspartate <=> beta-Alanine. L-Aspartate <=> beta-Alanine + CO2 (R00489, EC 4.1.1.11, 4.1.1.15). Catalysed by glutamate decarboxylase: Gad1 (124956379); sulfinoalanine decarboxylase / aspartate 1-decarboxylase: black (124947566), 124949149, 124955896.
Phenylpyruvate <=> L-Phenylalanine. L-Phenylalanine + 2-Oxoglutarate <=> Phenylpyruvate + L-Glutamate (R00694, EC 2.6.1.1, 2.6.1.5). Catalysed by tyrosine aminotransferase: Tat (124955859); aspartate aminotransferase, cytoplasmic: Got1 (124948039); aspartate aminotransferase, mitochondrial: Got2 (124950390).
trans,trans-Farnesyl diphosphate <=> ditrans,polycis-Polyprenyl diphosphate. trans,trans-Farnesyl diphosphate + n Isopentenyl diphosphate <=> ditrans,polycis-Polyprenyl diphosphate + n Diphosphate (R05556, EC 2.5.1.87). Catalysed by ditrans,polycis-polyprenyl diphosphate synthase: Dhdds (124952969); dehydrodolichyl diphosphate syntase complex subunit NUS1: Tango14 (124949906).
trans,trans-Farnesyl diphosphate <=> all-trans-Decaprenyl diphosphate. trans,trans-Farnesyl diphosphate + 7 Isopentenyl diphosphate <=> all-trans-Decaprenyl diphosphate + 7 Diphosphate (R09249, EC 2.5.1.91). Catalysed by decaprenyl-diphosphate synthase subunit 1: qless (124952621); decaprenyl-diphosphate synthase subunit 2: Pdss2 (124948371).
trans,trans-Farnesyl diphosphate <=> S-Farnesyl protein. trans,trans-Farnesyl diphosphate + Protein-cysteine <=> S-Farnesyl protein + Diphosphate (R09844, EC 2.5.1.58). Catalysed by protein farnesyltransferase subunit beta: Fntb (124947017); protein farnesyltransferase/geranylgeranyltransferase type-1 subunit alpha: Fnta (124949645).
S-Farnesyl protein <=> Protein C-terminal S-farnesyl-L-cysteine. S-Farnesyl protein + H2O <=> Protein C-terminal S-farnesyl-L-cysteine + Peptide (R09845, EC 3.4.24.84). Catalysed by STE24 endopeptidase: 124953786; intramembrane prenyl-peptidase: Sras (124956802).
Protein C-terminal S-farnesyl-L-cysteine <=> Protein C-terminal S-farnesyl-L-cysteine methyl ester. S-Adenosyl-L-methionine + Protein C-terminal S-farnesyl-L-cysteine <=> S-Adenosyl-L-homocysteine + Protein C-terminal S-farnesyl-L-cysteine methyl ester (R04496, EC 2.1.1.100). Catalysed by protein-S-isoprenylcysteine O-methyltransferase: ste14 (124948195).
Farnesylcysteine <=> 2-trans,6-trans-Farnesal. Farnesylcysteine + Oxygen + H2O <=> 2-trans,6-trans-Farnesal + L-Cysteine + Hydrogen peroxide (R09562, EC 1.8.3.5, 1.8.3.6). Catalysed by prenylcysteine oxidase / farnesylcysteine lyase: 124948181.
Acyl-carrier protein + Malonyl-CoA <=> Malonyl-[acyl-carrier protein]. Malonyl-CoA + Acyl-carrier protein <=> CoA + Malonyl-[acyl-carrier protein] (R01626, EC 2.3.1.39). Catalysed by [acyl-carrier-protein] S-malonyltransferase: beg (124952656).
Acetyl-CoA + Oxaloacetate <=> Citrate. ATP + Citrate + CoA <=> ADP + Orthophosphate + Acetyl-CoA + Oxaloacetate (R00352, EC 2.3.3.8). Catalysed by ATP citrate (pro-S)-lyase: ATPCL (124955025).
Acetyl-CoA <=> Malonyl-CoA. ATP + Acetyl-CoA + HCO3- <=> ADP + Orthophosphate + Malonyl-CoA (R00742, EC 6.4.1.2). Catalysed by acetyl-CoA carboxylase / biotin carboxylase 1: ACC (124947999).
Acetaldehyde <=> Acetate. Acetaldehyde + NAD+ + H2O <=> Acetate + NADH + H+ (R00710, EC 1.2.1.3). Catalysed by aldehyde dehydrogenase (NAD+): 124948973, Aldh (124954669); aldehyde dehydrogenase family 7 member A1: Aldh7A1 (124952123).
Acetate <=> Acetyl-CoA. ATP + Acetate + CoA <=> AMP + Diphosphate + Acetyl-CoA (R00235, EC 6.2.1.1). Catalysed by acetyl-CoA synthetase: AcCoAS (124954287).
Propanoyl-CoA + Acetyl-CoA <=> 2-Methylacetoacetyl-CoA. Propanoyl-CoA + Acetyl-CoA <=> CoA + 2-Methylacetoacetyl-CoA (R00927, EC 2.3.1.16). Catalysed by acetyl-CoA acyltransferase 2: yip2; acetyl-CoA acyltransferase: Mtpbeta.
trans-Cinnamate <=> Cinnamoyl-CoA. ATP + trans-Cinnamate + CoA <=> AMP + Diphosphate + Cinnamoyl-CoA (R02255, EC 6.2.1.12). Catalysed by 4-coumarate--CoA ligase: 124949461, 124951573, 124954288, 124954289.
Acetaldehyde <=> Acetate. Acetaldehyde + NADP+ + H2O <=> Acetate + NADPH + H+ (R00711, EC 1.2.1.5). Catalysed by aldehyde dehydrogenase (NAD(P)+): Aldh-III (124951399).
Very-long-chain acyl-CoA + Malonyl-CoA <=> Very-long-chain 3-oxoacyl-CoA. Very-long-chain acyl-CoA + Malonyl-CoA <=> Very-long-chain 3-oxoacyl-CoA + CO2 + CoA (R10825, EC 2.3.1.199). Catalysed by elongation of very long chain fatty acids protein 6: Baldspot (124952772); elongation of very long chain fatty acids protein 4: 124947761; elongation of very long chain fatty acids protein 7: 124947061, 124947062, sit (124947064), 124947065, 124950941, 124950944, 124950950, 124950954.
Malonyl-CoA <=> Dodecanoyl-[acyl-carrier protein]. Malonyl-CoA + Acetyl-CoA <=> Dodecanoyl-[acyl-carrier protein] (R11671). Catalysed by [acyl-carrier-protein] S-malonyltransferase: beg.
4-Hydroxybenzoate + all-trans-Nonaprenyl diphosphate <=> 3-Nonaprenyl-4-hydroxybenzoate. all-trans-Nonaprenyl diphosphate + 4-Hydroxybenzoate <=> Diphosphate + 3-Nonaprenyl-4-hydroxybenzoate (R07273, EC 2.5.1.39). Catalysed by 4-hydroxybenzoate polyprenyltransferase: Coq2.
L-Aspartate <=> Oxaloacetate. L-Aspartate + 2-Oxoglutarate <=> Oxaloacetate + L-Glutamate (R00355, EC 2.6.1.1). Catalysed by aspartate aminotransferase, cytoplasmic: Got1; aspartate aminotransferase, mitochondrial: Got2.
Pyruvate <=> Phosphoenolpyruvate. ATP + Pyruvate <=> ADP + Phosphoenolpyruvate (R00200, EC 2.7.1.40). Catalysed by pyruvate kinase: 124956459, 124956460.
Pyruvate <=> Acetyl-CoA. Pyruvate + CoA + NAD+ <=> Acetyl-CoA + CO2 + NADH + H+ (R00209, EC 1.2.1.104). Catalysed by pyruvate dehydrogenase E1 component subunit alpha: 124948650, 124951321; pyruvate dehydrogenase E1 component subunit beta: Pdhb (124955279); dihydrolipoyl dehydrogenase: 124956242; pyruvate dehydrogenase E2 component (dihydrolipoyllysine-residue acetyltransferase): muc (124948530), 124954403.
Oxaloacetate <=> Phosphoenolpyruvate. GTP + Oxaloacetate <=> GDP + Phosphoenolpyruvate + CO2 (R00431, EC 4.1.1.32). Catalysed by phosphoenolpyruvate carboxykinase (GTP): 124948602.
Oxaloacetate <=> Phosphoenolpyruvate. ITP + Oxaloacetate <=> IDP + Phosphoenolpyruvate + CO2 (R00726, EC 4.1.1.32). Catalysed by phosphoenolpyruvate carboxykinase (GTP): 124948602.
Caffeate <=> Caffeoyl-CoA. ATP + Caffeate + CoA <=> AMP + Diphosphate + Caffeoyl-CoA (R01943, EC 6.2.1.12). Catalysed by 4-coumarate--CoA ligase: 124949461, 124951573, 124954288, 124954289.
Ferulate <=> Feruloyl-CoA. ATP + Ferulate + CoA <=> AMP + Diphosphate + Feruloyl-CoA (R02194, EC 6.2.1.12). Catalysed by 4-coumarate--CoA ligase: 124949461, 124951573, 124954288, 124954289.
Sinapyl alcohol <=> Syringyl lignin (R03919, EC 1.11.1.7). Catalysed by peroxidase: 124953249; peroxiredoxin 6: Prx6a (124950752).
Sinapate <=> Sinapoyl-CoA. ATP + Sinapate + CoA <=> AMP + Diphosphate + Sinapoyl-CoA (R02221, EC 6.2.1.12). Catalysed by 4-coumarate--CoA ligase: 124949461, 124951573, 124954288, 124954289.
5-Hydroxyferulic acid <=> 5-Hydroxyferuloyl-CoA. 5-Hydroxyferulic acid + CoA + ATP <=> 5-Hydroxyferuloyl-CoA + AMP + Diphosphate (R06583, EC 6.2.1.12). Catalysed by 4-coumarate--CoA ligase: 124949461, 124951573, 124954288, 124954289.
3,4-Dihydroxy-L-phenylalanine <=> Dopamine. 3,4-Dihydroxy-L-phenylalanine <=> Dopamine + CO2 (R02080, EC 4.1.1.28). Catalysed by aromatic-L-amino-acid/L-tryptophan decarboxylase: 124950031, Ddc.
L-Tyrosine <=> 3-(4-Hydroxyphenyl)pyruvate. L-Tyrosine + 2-Oxoglutarate <=> 3-(4-Hydroxyphenyl)pyruvate + L-Glutamate (R00734, EC 2.6.1.1, 2.6.1.5). Catalysed by tyrosine aminotransferase: Tat; aspartate aminotransferase, cytoplasmic: Got1; aspartate aminotransferase, mitochondrial: Got2.
L-Tyrosine <=> Tyramine. L-Tyrosine <=> Tyramine + CO2 (R00736, EC 4.1.1.28). Catalysed by aromatic-L-amino-acid/L-tryptophan decarboxylase: 124950031, Ddc.
Coniferyl alcohol <=> Guaiacyl lignin (R02596, EC 1.11.1.7). Catalysed by peroxidase: 124953249; peroxiredoxin 6: Prx6a.
4-Coumaryl alcohol <=> p-Hydroxyphenyl lignin (R04007, EC 1.11.1.7). Catalysed by peroxidase: 124953249; peroxiredoxin 6: Prx6a.
Dimethylallyl diphosphate <=> tRNA containing 6-isopentenyladenosine. Dimethylallyl diphosphate + tRNA adenine <=> Diphosphate + tRNA containing 6-isopentenyladenosine (R01122, EC 2.5.1.75). Catalysed by tRNA dimethylallyltransferase: 124953443.
Menaquinol <=> 2,3-Epoxymenaquinone. 2,3-Epoxymenaquinone + Gla protein + H2O <=> Menaquinol + Gla protein precursor + CO2 + Oxygen (R09991, EC 4.1.1.90). Catalysed by vitamin K-dependent gamma-carboxylase: GC (124948570).
Menaquinone <=> 2,3-Epoxymenaquinone. 2,3-Epoxymenaquinone + Dithiothreitol <=> Menaquinone + Oxidized dithiothreitol + H2O (R09992, EC 1.17.4.4). Catalysed by vitamin-K-epoxide reductase (warfarin-sensitive): Vkor (124957148).
Phylloquinone <=> Vitamin K1 epoxide. Phylloquinone + Oxidized dithiothreitol + H2O <=> Vitamin K1 epoxide + Dithiothreitol (R03511, EC 1.17.4.4). Catalysed by vitamin-K-epoxide reductase (warfarin-sensitive): Vkor.
Phylloquinol <=> Vitamin K1 epoxide. Gla protein + Vitamin K1 epoxide + H2O <=> Gla protein precursor + Phylloquinol + CO2 + Oxygen (R05144, EC 4.1.1.90). Catalysed by vitamin K-dependent gamma-carboxylase: GC.
L-Histidine <=> Histamine. L-Histidine <=> Histamine + CO2 (R01167, EC 4.1.1.22). Catalysed by histidine decarboxylase: Hdc (124955177).
L-Glutamate <=> 2-Oxoglutarate. 2 L-Glutamate + NAD+ <=> L-Glutamine + 2-Oxoglutarate + NADH + H+ (R00093, EC 1.4.1.14). Catalysed by glutamate synthase (NADH): 124954153.
2-Oxoglutarate <=> Succinyl-CoA. 2-Oxoglutarate + CoA + NAD+ <=> Succinyl-CoA + CO2 + NADH + H+ (R08549, EC 1.2.1.105). Catalysed by 2-oxoglutarate dehydrogenase E1 component: 124948542, Nc73EF (124949891); dihydrolipoyl dehydrogenase: 124956242; 2-oxoglutarate dehydrogenase E2 component (dihydrolipoamide succinyltransferase): 124953313.
L-Glutamate <=> L-Glutamyl 5-phosphate. ATP + L-Glutamate <=> ADP + L-Glutamyl 5-phosphate (R00239, EC 2.7.2.11). Catalysed by delta-1-pyrroline-5-carboxylate synthetase: P5CS (124955173).
Uroporphyrinogen I <=> Coproporphyrinogen I. Uroporphyrinogen I <=> Coproporphyrinogen I + 4 CO2 (R04972, EC 4.1.1.37). Catalysed by uroporphyrinogen decarboxylase: Urod.
Coproporphyrinogen III <=> Coproporphyrin III. Coproporphyrinogen III + 3 Oxygen <=> Coproporphyrin III + 3 Hydrogen peroxide (R04178, EC 1.3.3.15). Catalysed by protoporphyrinogen/coproporphyrinogen III oxidase: Ppox.
Heme <=> Biliverdin. Heme + 3 [Reduced NADPH---hemoprotein reductase] + 3 Oxygen <=> Biliverdin + CO + Fe2+ + 3 [Oxidized NADPH---hemoprotein reductase] + 3 H2O (R00311, EC 1.14.14.18). Catalysed by heme oxygenase 2: Ho (124946908).
Heme <=> Heme O. Heme + H2O + trans,trans-Farnesyl diphosphate <=> Heme O + Diphosphate (R07411, EC 2.5.1.141). Catalysed by heme o synthase: Cox10 (124952149).
Heme O <=> Heme A. Heme O + H2O + 2 Acceptor <=> Heme A + 2 Reduced acceptor (R07412, EC 1.17.99.9). Catalysed by heme a synthase: 124948160.
3-Phospho-D-glycerate <=> 3-Phospho-D-glyceroyl phosphate. ATP + 3-Phospho-D-glycerate <=> ADP + 3-Phospho-D-glyceroyl phosphate (R01512, EC 2.7.2.3). Catalysed by phosphoglycerate kinase: Pgk (124952902).
3-Phospho-D-glycerate <=> 3-Phosphonooxypyruvate. 3-Phospho-D-glycerate + NAD+ <=> 3-Phosphonooxypyruvate + NADH + H+ (R01513, EC 1.1.1.95). Catalysed by D-3-phosphoglycerate dehydrogenase / 2-oxoglutarate reductase: 124954732.
L-Serine <=> O-Phospho-L-serine. O-Phospho-L-serine + H2O <=> L-Serine + Orthophosphate (R00582, EC 3.1.3.3). Catalysed by phosphoserine phosphatase: aay (124952523).
O-Phospho-L-serine <=> 3-Phosphonooxypyruvate. O-Phospho-L-serine + 2-Oxoglutarate <=> 3-Phosphonooxypyruvate + L-Glutamate (R04173, EC 2.6.1.52). Catalysed by phosphoserine aminotransferase: 124946363.
L-Serine <=> L-Cysteine. L-Serine + Hydrogen sulfide <=> L-Cysteine + H2O (R00891, EC 4.2.1.22). Catalysed by cystathionine beta-synthase: Cbs (124946714).
L-Serine <=> L-Cystathionine. L-Serine + L-Homocysteine <=> L-Cystathionine + H2O (R01290, EC 4.2.1.22). Catalysed by cystathionine beta-synthase: Cbs.
L-Cystathionine <=> L-Cysteine. L-Cystathionine + H2O <=> L-Cysteine + Ammonia + 2-Oxobutanoate (R01001, EC 4.4.1.1). Catalysed by cystathionine gamma-lyase: Cth (124948187).
L-Cystathionine <=> L-Homocysteine. L-Cystathionine + H2O <=> L-Homocysteine + Ammonia + Pyruvate (R01286, EC 4.4.1.13). Catalysed by kynurenine---oxoglutarate transaminase / cysteine-S-conjugate beta-lyase / glutamine---phenylpyruvate transaminase: Kyat (124952186).
2-Oxo-5-methylthiopentanoic acid <=> Homomethionine. 2-Oxo-5-methylthiopentanoic acid + L-Amino acid <=> Homomethionine + 2-Oxo acid (R08622, EC 2.6.1.-). Catalysed by branched-chain amino acid aminotransferase: Bcat.
L-Homocysteine <=> L-Methionine. S-Methyl-L-methionine + L-Homocysteine <=> 2 L-Methionine (R11063, EC 2.1.1.10). Catalysed by homocysteine S-methyltransferase: 124947846.
D-Glycerate <=> 2-Phospho-D-glycerate. D-Glycerate + ATP <=> 2-Phospho-D-glycerate + ADP (R08572, EC 2.7.1.165). Catalysed by glycerate 2-kinase: 124950587, 124954868.
2-Phospho-D-glycerate <=> Phosphoenolpyruvate. 2-Phospho-D-glycerate <=> Phosphoenolpyruvate + H2O (R00658, EC 4.2.1.11). Catalysed by enolase 1/2/3: Eno (124950966), 124954294.
2-Phospho-D-glycerate <=> 3-Phospho-D-glycerate (R01518, EC 5.4.2.11). Catalysed by 2,3-bisphosphoglycerate-dependent phosphoglycerate mutase: Pglym78 (124955585).
Ammonia <=> L-Glutamine. L-Glutamine + H2O <=> L-Glutamate + Ammonia (R00256, EC 3.5.1.2, 6.3.5.5). Catalysed by glutaminase: GLS (124953286); carbamoyl-phosphate synthase / aspartate carbamoyltransferase / dihydroorotase: rudimentary.
L-Proline <=> (S)-1-Pyrroline-5-carboxylate. L-Proline + NAD+ <=> (S)-1-Pyrroline-5-carboxylate + NADH + H+ (R01248, EC 1.5.1.2). Catalysed by pyrroline-5-carboxylate reductase: P5cr (124954716), P5cr-2 (124954967).
L-Proline <=> (S)-1-Pyrroline-5-carboxylate. L-Proline + NADP+ <=> (S)-1-Pyrroline-5-carboxylate + NADPH + H+ (R01251, EC 1.5.1.2). Catalysed by pyrroline-5-carboxylate reductase: P5cr, P5cr-2.
L-Proline <=> (S)-1-Pyrroline-5-carboxylate. L-Proline + Quinone <=> (S)-1-Pyrroline-5-carboxylate + Hydroquinone (R01253, EC 1.5.5.2). Catalysed by proline dehydrogenase: slgA (124947120).
ATP + Glycerol <=> ADP + sn-Glycerol 3-phosphate (R00847, EC 2.7.1.30). Catalysed by glycerol kinase: Gk2 (124946605), Gk1 (124948803), 124954619.
ATP + Glycerone <=> ADP + Glycerone phosphate (R01011, EC 2.7.1.29). Catalysed by triose/dihydroxyacetone kinase / FAD-AMP lyase (cyclizing): 124952637.
ADP <=> ATP. ATP + H2O <=> ADP + Orthophosphate (R00086, EC 3.6.1.15). Catalysed by nucleoside-triphosphatase: 124951419.
ATP + 1-Acylglycerol <=> ADP + 1-Acyl-sn-glycerol 3-phosphate (R02757, EC 2.7.1.94). Catalysed by acylglycerol kinase: Mulk (124952951).
Links 1-Acylglycerol and Glycerol. 1-Acylglycerol + H2O <=> Glycerol + Fatty acid (R01351, EC 3.1.1.23). Catalysed by abhydrolase domain-containing protein 16A: 124950413.
Links Glycerol and D-Glyceraldehyde. Glycerol + NAD+ <=> D-Glyceraldehyde + NADH + H+ (R01036, EC 1.1.1.21). Catalysed by aldehyde reductase: 124955339, 124955554.
Links D-Glyceraldehyde and D-Glycerate. D-Glyceraldehyde + NAD+ + H2O <=> D-Glycerate + NADH + H+ (R01752, EC 1.2.1.3). Catalysed by aldehyde dehydrogenase (NAD+): 124948973, Aldh; aldehyde dehydrogenase family 7 member A1: Aldh7A1.
Links Triacylglycerol and 1,2-Diacyl-sn-glycerol. Triacylglycerol + H2O <=> 1,2-Diacyl-sn-glycerol + Fatty acid (R02250, EC 3.1.1.3). Catalysed by pancreatic triacylglycerol lipase: 124950963, 124952097, 124953656, 124953714; patatin-like phospholipase domain-containing protein 2: bmm (124956156).
1,2-Diacyl-sn-glycerol <=> Phosphatidate. Phosphatidate + H2O <=> 1,2-Diacyl-sn-glycerol + Orthophosphate (R02239, EC 3.1.3.4). Catalysed by phospholipid phosphatase: 124948792, wun (124952384); phosphatidate phosphatase LPIN: Lpin (124951642); diacylglycerol diphosphate phosphatase / phosphatidate phosphatase: 124953177.
Phosphatidylserine <=> Phosphatidylethanolamine. Phosphatidylserine <=> Phosphatidylethanolamine + CO2 (R02055, EC 4.1.1.65). Catalysed by phosphatidylserine decarboxylase: Pisd (124948105).
Phosphatidylethanolamine <=> Phosphatidate. Phosphatidylethanolamine + H2O <=> Ethanolamine + Phosphatidate (R02051, EC 3.1.4.4). Catalysed by phospholipase D1/2: Pld (124955042); phospholipase D3/4: 124949308.
Phosphatidate <=> CDP-diacylglycerol. CTP + Phosphatidate <=> Diphosphate + CDP-diacylglycerol (R01799, EC 2.7.7.41). Catalysed by phosphatidate cytidylyltransferase: Cds (124953663).
Phosphatidylcholine <=> Phosphatidate. Phosphatidylcholine + H2O <=> Phosphatidate + Choline (R01310, EC 3.1.4.4). Catalysed by phospholipase D1/2: Pld; phospholipase D3/4: 124949308.
Phosphatidate <=> 1-Acyl-sn-glycerol 3-phosphate. Phosphatidate + CoA <=> 1-Acyl-sn-glycerol 3-phosphate + Acyl-CoA (R02241, EC 2.3.1.51). Catalysed by lysophosphatidate acyltransferase: Agpat1 (124949682); lysocardiolipin and lysophospholipid acyltransferase: 124950525; lysophospholipid acyltransferase 1/2: oys (124956947); lysophosphatidic acid acyltransferase / lysophosphatidylinositol acyltransferase: 124946691.
1,2-Diacyl-sn-glycerol <=> Phosphatidate. ATP + 1,2-Diacyl-sn-glycerol <=> ADP + Phosphatidate (R02240, EC 2.7.1.107). Catalysed by diacylglycerol kinase (ATP): 124946365, Dgk (124946651), Dgkepsilon (124948239), rdgA (124957133).
